Th2_SpecificModel_matlab (HelikarLab/COMO): Transport, extracellular (part 8 of 8)
Organism: Homo sapiens
1088 reactions and 108 genes.

- ATP [cytoplasm] + H2O [cytoplasm] + Phosphatidylethanolamine [extracellular] => ADP [cytoplasm] + H+ [cytoplasm] + Phosphatidylethanolamine [cytoplasm] + Orthophosphate [cytoplasm]. Phosphatidylethanolamine flippase (EC 3.6.3.1), encoded by ATP8A1 or ATP10A or ABCB4. PMID 10856717. See PMID: 10856717 - flippase activity NJ
- Phosphatidylethanolamine [extracellular] <=> Phosphatidylethanolamine [cytoplasm]. Phosphatidylethanolamine Transport, no gene assigned.
- Metanephrine [extracellular] <=> Metanephrine [cytoplasm]. Transport of Metanephrine, no gene assigned. curation of Harvey. Addition of new rxns to Recon for enabling accurate whole-body physiology. Genes/proteins for the metabolic reactions occurance in the respective organ come from Human proteome data by Kim et al. Corresponding metabolites needed to be mentioned with transport reactions.
- ATP [cytoplasm] + H2O [cytoplasm] + Metanephrine [cytoplasm] => ADP [cytoplasm] + H+ [cytoplasm] + Metanephrine [extracellular] + Orthophosphate [cytoplasm]. Metanephrine secretion via secretory vesicle (ATP driven) (EC 1.1.1.37), no gene assigned. metanephrine vesicular, ATP dependent transport - no strict evidence for this mode, added by analogy to adrnl vesicular transport reaction (both catechols that must be secreted out of the cell). NJ
- L-Methionine [extracellular] + Sodium [extracellular] => L-Methionine [cytoplasm] + Sodium [cytoplasm]. L-methionine transport in via sodium symport, encoded by SLC38A1 or SLC6A14 or SLC38A2 or SLC22A5 or ((SLC6A19) and (CLTRN)) or ((SLC6A19) and (ACE2)).
- L-Methionine [extracellular] + L-Tryptophan [cytoplasm] <=> L-Methionine [cytoplasm] + L-Tryptophan [extracellular]. Amino Acid-Polyamine-Organocation (APC) TCDB:2.A.3.8.1, encoded by SLC7A5.
- L-Methionine [extracellular] + L-Valine [cytoplasm] <=> L-Methionine [cytoplasm] + L-Valine [extracellular]. Amino Acid-Polyamine-Organocation (APC) TCDB:2.A.3.8.1, encoded by SLC7A5.
- L-Methionine [cytoplasm] + Sodium [extracellular] + L-Tyrosine [extracellular] => L-Methionine [extracellular] + Sodium [cytoplasm] + L-Tyrosine [cytoplasm]. Y+LAT2 Utilized transport, encoded by SLC7A6.
- L-Normetanephrine [extracellular] <=> L-Normetanephrine [cytoplasm]. Transport of L-Normetanephrine, no gene assigned. curation of Harvey. Addition of new rxns to Recon for enabling accurate whole-body physiology. Genes/proteins for the metabolic reactions occurance in the respective organ come from Human proteome data by Kim et al. Corresponding metabolites needed to be mentioned with transport reactions.
- 2 ATP [cytoplasm] + 2 H2O [cytoplasm] + 3 L-Normetanephrine [cytoplasm] => 2 ADP [cytoplasm] + 2 H+ [cytoplasm] + 3 L-Normetanephrine [extracellular] + 2 Orthophosphate [cytoplasm]. L-Normetanephrine seceretion via secretory vesicle (ATP driven), no gene assigned. taken from RBC model
- Ornithine [extracellular] => Ornithine [cytoplasm]. ORNtiDF, encoded by SLC7A2 or SLC7A1 or SLC7A3.
- L-Isoleucine [extracellular] + Sodium [extracellular] + Ornithine [cytoplasm] => L-Isoleucine [cytoplasm] + Sodium [cytoplasm] + Ornithine [extracellular]. Y+LAT2 Utilized transport, encoded by SLC7A6.
- ATP [cytoplasm] + H2O [cytoplasm] + 1-Alkyl 2-Acteylglycerol 3-Phosphocholine [cytoplasm] => ADP [cytoplasm] + H+ [cytoplasm] + 1-Alkyl 2-Acteylglycerol 3-Phosphocholine [extracellular] + Orthophosphate [cytoplasm]. Transport of 1-Alkyl 2-Acteylglycerol 3-Phosphocholine (EC 3.6.3.44, 3.6.3.1), encoded by ABCB4 or ABCA1 or ATP8B1 or ATP8B2 or ATP10A.
- 1-Alkyl 2-Acteylglycerol 3-Phosphocholine [extracellular] => 1-Alkyl 2-Acteylglycerol 3-Phosphocholine [cytoplasm]. PAFt1, no gene assigned. vescicular transport of phospholipids into the cell
- ATP [cytoplasm] + H2O [cytoplasm] + 1-Docosahexenoylglycerophosphocholine (Delta 4, 7, 10, 13, 16, 19), Sn1-Lpc (22:6) [cytoplasm] => ADP [cytoplasm] + H+ [cytoplasm] + 1-Docosahexenoylglycerophosphocholine (Delta 4, 7, 10, 13, 16, 19), Sn1-Lpc (22:6) [extracellular] + Orthophosphate [cytoplasm]. Transport of 1-Docosahexenoylglycerophosphocholine (Delta 4, 7, 10, 13, 16, 19), Sn1-Lpc (22:6) (EC 3.6.3.44, 3.6.3.1), encoded by ABCB4 or ABCA1 or ATP8B1 or ATP8B2 or ATP10A.
- 1-Docosahexenoylglycerophosphocholine (Delta 4, 7, 10, 13, 16, 19), Sn1-Lpc (22:6) [extracellular] => 1-Docosahexenoylglycerophosphocholine (Delta 4, 7, 10, 13, 16, 19), Sn1-Lpc (22:6) [cytoplasm]. Transport of 1-Docosahexenoylglycerophosphocholine (Delta 4, 7, 10, 13, 16, 19), Sn1-Lpc (22:6), Vescicular (EC 3.6.3.44, 3.6.3.1), no gene assigned. vescicular transport of phospholipids into the cell
- ATP [cytoplasm] + H2O [cytoplasm] + 2-Linoleoylglycerophosphocholine [cytoplasm] => ADP [cytoplasm] + H+ [cytoplasm] + 2-Linoleoylglycerophosphocholine [extracellular] + Orthophosphate [cytoplasm]. Transport of 2-Linoleoylglycerophosphocholine (EC 3.6.3.44, 3.6.3.1), encoded by ABCB4 or ABCA1 or ATP8B1 or ATP8B2 or ATP10A.
- 2-Linoleoylglycerophosphocholine [extracellular] => 2-Linoleoylglycerophosphocholine [cytoplasm]. Transport of 2-Linoleoylglycerophosphocholine, Vescicular, no gene assigned. vescicular transport of phospholipids into the cell
- ATP [cytoplasm] + H2O [cytoplasm] + 2-Oleoylglycerophosphocholine [cytoplasm] => ADP [cytoplasm] + H+ [cytoplasm] + 2-Oleoylglycerophosphocholine [extracellular] + Orthophosphate [cytoplasm]. Transport of 2-Oleoylglycerophosphocholine (EC 3.6.3.44, 3.6.3.1), encoded by ABCB4 or ABCA1 or ATP8B1 or ATP8B2 or ATP10A.
- 2-Oleoylglycerophosphocholine [extracellular] => 2-Oleoylglycerophosphocholine [cytoplasm]. Transport of 2-Oleoylglycerophosphocholine, Vescicular, no gene assigned. vescicular transport of phospholipids into the cell
- ATP [cytoplasm] + H2O [cytoplasm] + 2-Stearoylglycerophosphocholine [cytoplasm] => ADP [cytoplasm] + H+ [cytoplasm] + 2-Stearoylglycerophosphocholine [extracellular] + Orthophosphate [cytoplasm]. Transport of 2-Stearoylglycerophosphocholine (EC 3.6.3.44, 3.6.3.1), encoded by ABCB4 or ABCA1 or ATP8B1 or ATP8B2 or ATP10A.
- 2-Stearoylglycerophosphocholine [extracellular] => 2-Stearoylglycerophosphocholine [cytoplasm]. Transport of 2-Stearoylglycerophosphocholine, Vescicular, no gene assigned. vescicular transport of phospholipids into the cell
- ATP [cytoplasm] + H2O [cytoplasm] + 1-Arachidonoyl-Glycero-3-Phosphocholine [cytoplasm] => ADP [cytoplasm] + H+ [cytoplasm] + 1-Arachidonoyl-Glycero-3-Phosphocholine [extracellular] + Orthophosphate [cytoplasm]. Transport of 1-Arachidonoyl-Glycero-3-Phosphocholine (EC 3.6.3.44, 3.6.3.1), encoded by ABCB4 or ABCA1 or ATP8B1 or ATP8B2 or ATP10A.
- 1-Arachidonoyl-Glycero-3-Phosphocholine [extracellular] => 1-Arachidonoyl-Glycero-3-Phosphocholine [cytoplasm]. Transport of 1-Arachidonoyl-Glycero-3-Phosphocholine, Vescicular, no gene assigned. vescicular transport of phospholipids into the cell
- ATP [cytoplasm] + H2O [cytoplasm] + 1-Docosahexaenoylglycerophosphocholine [cytoplasm] => ADP [cytoplasm] + H+ [cytoplasm] + 1-Docosahexaenoylglycerophosphocholine [extracellular] + Orthophosphate [cytoplasm]. Transport of 1-Docosahexaenoylglycerophosphocholine (EC 3.6.3.44, 3.6.3.1), encoded by ABCB4 or ABCA1 or ATP8B1 or ATP8B2 or ATP10A.
- 1-Docosahexaenoylglycerophosphocholine [extracellular] => 1-Docosahexaenoylglycerophosphocholine [cytoplasm]. Transport of 1-Docosahexaenoylglycerophosphocholine, Vescicular, no gene assigned. vescicular transport of phospholipids into the cell
- ATP [cytoplasm] + H2O [cytoplasm] + 1-Eicosadienoylglycerophosphocholine (Delta 11,14) [cytoplasm] => ADP [cytoplasm] + H+ [cytoplasm] + 1-Eicosadienoylglycerophosphocholine (Delta 11,14) [extracellular] + Orthophosphate [cytoplasm]. Transport of 1-Eicosadienoylglycerophosphocholine (Delta 11, 14) (EC 3.6.3.44, 3.6.3.1), encoded by ABCB4 or ABCA1 or ATP8B1 or ATP8B2 or ATP10A.
- 1-Eicosadienoylglycerophosphocholine (Delta 11,14) [extracellular] => 1-Eicosadienoylglycerophosphocholine (Delta 11,14) [cytoplasm]. Transport of 1-Eicosadienoylglycerophosphocholine (Delta 11, 14), Vescicular, no gene assigned. vescicular transport of phospholipids into the cell
- ATP [cytoplasm] + H2O [cytoplasm] + 1-Eicosatrienoylglycerophosphocholine (Delta 11, 14, 17) [cytoplasm] => ADP [cytoplasm] + H+ [cytoplasm] + 1-Eicosatrienoylglycerophosphocholine (Delta 11, 14, 17) [extracellular] + Orthophosphate [cytoplasm]. Transport of 1-Eicosatrienoylglycerophosphocholine (Delta 11, 14, 17) (EC 3.6.3.44, 3.6.3.1), encoded by ABCB4 or ABCA1 or ATP8B1 or ATP8B2 or ATP10A.
- 1-Eicosatrienoylglycerophosphocholine (Delta 11, 14, 17) [extracellular] => 1-Eicosatrienoylglycerophosphocholine (Delta 11, 14, 17) [cytoplasm]. Transport of 1-Eicosatrienoylglycerophosphocholine (Delta 11, 14, 17), Vescicular, no gene assigned. vescicular transport of phospholipids into the cell
- ATP [cytoplasm] + H2O [cytoplasm] + 1-Heptadecanoylglycerophosphocholine [cytoplasm] => ADP [cytoplasm] + H+ [cytoplasm] + 1-Heptadecanoylglycerophosphocholine [extracellular] + Orthophosphate [cytoplasm]. Transport of 1-Heptadecanoylglycerophosphocholine (EC 3.6.3.44, 3.6.3.1), encoded by ABCB4 or ABCA1 or ATP8B1 or ATP8B2 or ATP10A.
- 1-Heptadecanoylglycerophosphocholine [extracellular] => 1-Heptadecanoylglycerophosphocholine [cytoplasm]. Transport of 1-Heptadecanoylglycerophosphocholine, Vescicular, no gene assigned. vescicular transport of phospholipids into the cell
- ATP [cytoplasm] + H2O [cytoplasm] + 1-Linoleoylglycerophosphocholine (Delta 9,12) [cytoplasm] => ADP [cytoplasm] + H+ [cytoplasm] + 1-Linoleoylglycerophosphocholine (Delta 9,12) [extracellular] + Orthophosphate [cytoplasm]. Transport of 1-Linoleoylglycerophosphocholine (Delta 9, 12) (EC 3.6.3.44, 3.6.3.1), encoded by ABCB4 or ABCA1 or ATP8B1 or ATP8B2 or ATP10A.
- 1-Linoleoylglycerophosphocholine (Delta 9,12) [extracellular] => 1-Linoleoylglycerophosphocholine (Delta 9,12) [cytoplasm]. Transport of 1-Linoleoylglycerophosphocholine (Delta 9, 12), Vescicular (EC 3.6.3.44, 3.6.3.1), no gene assigned. vescicular transport of phospholipids into the cell
- ATP [cytoplasm] + H2O [cytoplasm] + 1-Myristoylglycerophosphocholine [cytoplasm] => ADP [cytoplasm] + H+ [cytoplasm] + 1-Myristoylglycerophosphocholine [extracellular] + Orthophosphate [cytoplasm]. Transport of 1-Myristoylglycerophosphocholine (EC 3.6.3.44, 3.6.3.1), encoded by ABCB4 or ABCA1 or ATP8B1 or ATP8B2 or ATP10A.
- 1-Myristoylglycerophosphocholine [extracellular] => 1-Myristoylglycerophosphocholine [cytoplasm]. Transport of 1-Myristoylglycerophosphocholine, Vescicular, no gene assigned. vescicular transport of phospholipids into the cell
- ATP [cytoplasm] + H2O [cytoplasm] + 1-Pentadecanoylglycerophosphocholine, Sn1-Lpc (15:0) [cytoplasm] => ADP [cytoplasm] + H+ [cytoplasm] + 1-Pentadecanoylglycerophosphocholine, Sn1-Lpc (15:0) [extracellular] + Orthophosphate [cytoplasm]. Transport of 1-Pentadecanoylglycerophosphocholine, Sn1-Lpc (15:0) (EC 3.6.3.44, 3.6.3.1), encoded by ABCB4 or ABCA1 or ATP8B1 or ATP8B2 or ATP10A.
- 1-Pentadecanoylglycerophosphocholine, Sn1-Lpc (15:0) [extracellular] => 1-Pentadecanoylglycerophosphocholine, Sn1-Lpc (15:0) [cytoplasm]. Transport of 1-Pentadecanoylglycerophosphocholine, Sn1-Lpc (15:0), Vescicular, no gene assigned. vescicular transport of phospholipids into the cell
- ATP [cytoplasm] + H2O [cytoplasm] + 1-Octadeca-Trienoylglycerophosphocholine, Sn1-Lpc (18:3, Delta 9, 12, 15) [cytoplasm] => ADP [cytoplasm] + H+ [cytoplasm] + 1-Octadeca-Trienoylglycerophosphocholine, Sn1-Lpc (18:3, Delta 9, 12, 15) [extracellular] + Orthophosphate [cytoplasm]. Transport of 1-Octadeca-Trienoylglycerophosphocholine, Sn1-Lpc (18:3, Delta 9, 12, 15) (EC 3.6.3.44, 3.6.3.1), encoded by ABCB4 or ABCA1 or ATP8B1 or ATP8B2 or ATP10A.
- 1-Octadeca-Trienoylglycerophosphocholine, Sn1-Lpc (18:3, Delta 9, 12, 15) [extracellular] => 1-Octadeca-Trienoylglycerophosphocholine, Sn1-Lpc (18:3, Delta 9, 12, 15) [cytoplasm]. Transport of 1-Octadeca-Trienoylglycerophosphocholine, Sn1-Lpc (18:3, Delta 9, 12, 15), Vescicular, no gene assigned. vescicular transport of phospholipids into the cell
- ATP [cytoplasm] + H2O [cytoplasm] + 1-Octadeca-Trienoylglycerophosphocholine, Sn1-Lpc (18:3, Delta 6, 9, 12) [cytoplasm] => ADP [cytoplasm] + H+ [cytoplasm] + 1-Octadeca-Trienoylglycerophosphocholine, Sn1-Lpc (18:3, Delta 6, 9, 12) [extracellular] + Orthophosphate [cytoplasm]. Transport of 1-Octadeca-Trienoylglycerophosphocholine, Sn1-Lpc (18:3, Delta 6, 9, 12) (EC 3.6.3.44, 3.6.3.1), encoded by ABCB4 or ABCA1 or ATP8B1 or ATP8B2 or ATP10A.
- 1-Octadeca-Trienoylglycerophosphocholine, Sn1-Lpc (18:3, Delta 6, 9, 12) [extracellular] => 1-Octadeca-Trienoylglycerophosphocholine, Sn1-Lpc (18:3, Delta 6, 9, 12) [cytoplasm]. Transport of 1-Octadeca-Trienoylglycerophosphocholine, Sn1-Lpc (18:3, Delta 6, 9, 12), Vescicular, no gene assigned. vescicular transport of phospholipids into the cell
- ATP [cytoplasm] + H2O [cytoplasm] + 1-Nonadecanoylglycerophosphocholine, Sn1-Lpc (19:0) [cytoplasm] => ADP [cytoplasm] + H+ [cytoplasm] + 1-Nonadecanoylglycerophosphocholine, Sn1-Lpc (19:0) [extracellular] + Orthophosphate [cytoplasm]. Transport of 1-NoNADecanoylglycerophosphocholine, Sn1-Lpc (19:0) (EC 3.6.3.44, 3.6.3.1), encoded by ABCB4 or ABCA1 or ATP8B1 or ATP8B2 or ATP10A.
- 1-Nonadecanoylglycerophosphocholine, Sn1-Lpc (19:0) [extracellular] => 1-Nonadecanoylglycerophosphocholine, Sn1-Lpc (19:0) [cytoplasm]. Transport of 1-NoNADecanoylglycerophosphocholine, Sn1-Lpc (19:0), Vescicular (EC 3.6.3.44, 3.6.3.1), no gene assigned. vescicular transport of phospholipids into the cell
- ATP [cytoplasm] + H2O [cytoplasm] + 1-Eicosenoylglycerophosphocholine (Delta 11) ,Sn1-Lpc (20:1) [cytoplasm] => ADP [cytoplasm] + H+ [cytoplasm] + 1-Eicosenoylglycerophosphocholine (Delta 11) ,Sn1-Lpc (20:1) [extracellular] + Orthophosphate [cytoplasm]. Transport of 1-Eicosenoylglycerophosphocholine (Delta 11) , Sn1-Lpc (20:1) (EC 3.6.3.44, 3.6.3.1), encoded by ABCB4 or ABCA1 or ATP8B1 or ATP8B2 or ATP10A.
- 1-Eicosenoylglycerophosphocholine (Delta 11) ,Sn1-Lpc (20:1) [extracellular] => 1-Eicosenoylglycerophosphocholine (Delta 11) ,Sn1-Lpc (20:1) [cytoplasm]. Transport of 1-Eicosenoylglycerophosphocholine (Delta 11) , Sn1-Lpc (20:1), Vescicular (EC 3.6.3.44, 3.6.3.1), no gene assigned. vescicular transport of phospholipids into the cell
- ATP [cytoplasm] + H2O [cytoplasm] + 1-Dihomo-Linolenoylglycerophosphocholine (20:3, Delta 8, 11, 14), Lysopc A C20:3 [cytoplasm] => ADP [cytoplasm] + H+ [cytoplasm] + 1-Dihomo-Linolenoylglycerophosphocholine (20:3, Delta 8, 11, 14), Lysopc A C20:3 [extracellular] + Orthophosphate [cytoplasm]. Transport of 1-Dihomo-Linolenoylglycerophosphocholine (20:3, Delta 8, 11, 14), Lysopc A C20:3 (EC 3.6.3.44, 3.6.3.1), encoded by ABCB4 or ABCA1 or ATP8B1 or ATP8B2 or ATP10A.
- 1-Dihomo-Linolenoylglycerophosphocholine (20:3, Delta 8, 11, 14), Lysopc A C20:3 [extracellular] => 1-Dihomo-Linolenoylglycerophosphocholine (20:3, Delta 8, 11, 14), Lysopc A C20:3 [cytoplasm]. Transport of 1-Dihomo-Linolenoylglycerophosphocholine (20:3, Delta 8, 11, 14), Lysopc A C20:3, Vescicular (EC 3.6.3.44, 3.6.3.1), no gene assigned. vescicular transport of phospholipids into the cell
- ATP [cytoplasm] + H2O [cytoplasm] + 1-Eicosatetraenoylglycerophosphocholine (Delta 8, 11, 14, 17), Sn1-Lpc (20:4) [cytoplasm] => ADP [cytoplasm] + H+ [cytoplasm] + 1-Eicosatetraenoylglycerophosphocholine (Delta 8, 11, 14, 17), Sn1-Lpc (20:4) [extracellular] + Orthophosphate [cytoplasm]. Transport of 1-Eicosatetraenoylglycerophosphocholine (Delta 8, 11, 14, 17), Sn1-Lpc (20:4) (EC 3.6.3.44, 3.6.3.1), encoded by ABCB4 or ABCA1 or ATP8B1 or ATP8B2 or ATP10A.
- 1-Eicosatetraenoylglycerophosphocholine (Delta 8, 11, 14, 17), Sn1-Lpc (20:4) [extracellular] => 1-Eicosatetraenoylglycerophosphocholine (Delta 8, 11, 14, 17), Sn1-Lpc (20:4) [cytoplasm]. Transport of 1-Eicosatetraenoylglycerophosphocholine (Delta 8, 11, 14, 17), Sn1-Lpc (20:4), Vescicular (EC 3.6.3.44, 3.6.3.1), no gene assigned. vescicular transport of phospholipids into the cell
- ATP [cytoplasm] + H2O [cytoplasm] + 1-Eicosapentenoylglycerophosphocholine (Delta 5, 8, 11, 14, 17), Sn1-Lpc (20:5) [cytoplasm] => ADP [cytoplasm] + H+ [cytoplasm] + 1-Eicosapentenoylglycerophosphocholine (Delta 5, 8, 11, 14, 17), Sn1-Lpc (20:5) [extracellular] + Orthophosphate [cytoplasm]. Transport of 1-Eicosapentenoylglycerophosphocholine (Delta 5, 8, 11, 14, 17), Sn1-Lpc (20:5) (EC 3.6.3.44, 3.6.3.1), encoded by ABCB4 or ABCA1 or ATP8B1 or ATP8B2 or ATP10A.
- 1-Eicosapentenoylglycerophosphocholine (Delta 5, 8, 11, 14, 17), Sn1-Lpc (20:5) [extracellular] => 1-Eicosapentenoylglycerophosphocholine (Delta 5, 8, 11, 14, 17), Sn1-Lpc (20:5) [cytoplasm]. Transport of 1-Eicosapentenoylglycerophosphocholine (Delta 5, 8, 11, 14, 17), Sn1-Lpc (20:5), Vescicular (EC 3.6.3.44, 3.6.3.1), no gene assigned. vescicular transport of phospholipids into the cell
- ATP [cytoplasm] + H2O [cytoplasm] + 1-Docosatetraenoylglycerophosphocholine (Delta 7, 10, 13, 16), Sn1-Lpc (22:4) [cytoplasm] => ADP [cytoplasm] + H+ [cytoplasm] + 1-Docosatetraenoylglycerophosphocholine (Delta 7, 10, 13, 16), Sn1-Lpc (22:4) [extracellular] + Orthophosphate [cytoplasm]. Transport of 1-Docosatetraenoylglycerophosphocholine (Delta 7, 10, 13, 16), Sn1-Lpc (22:4) (EC 3.6.3.44, 3.6.3.1), encoded by ABCB4 or ABCA1 or ATP8B1 or ATP8B2 or ATP10A.
- 1-Docosatetraenoylglycerophosphocholine (Delta 7, 10, 13, 16), Sn1-Lpc (22:4) [extracellular] => 1-Docosatetraenoylglycerophosphocholine (Delta 7, 10, 13, 16), Sn1-Lpc (22:4) [cytoplasm]. Transport of 1-Docosatetraenoylglycerophosphocholine (Delta 7, 10, 13, 16), Sn1-Lpc (22:4), Vescicular (EC 3.6.3.44, 3.6.3.1), no gene assigned. vescicular transport of phospholipids into the cell
- ATP [cytoplasm] + H2O [cytoplasm] + 1-Docosapentenoylglycerophosphocholine (Delta 7, 10, 13, 16, 19), Sn1-Lpc (22:5)-W3 [cytoplasm] => ADP [cytoplasm] + H+ [cytoplasm] + 1-Docosapentenoylglycerophosphocholine (Delta 7, 10, 13, 16, 19), Sn1-Lpc (22:5)-W3 [extracellular] + Orthophosphate [cytoplasm]. Transport of 1-Docosapentenoylglycerophosphocholine (Delta 7, 10, 13, 16, 19), Sn1-Lpc (22:5)-W3 (EC 3.6.3.44, 3.6.3.1), encoded by ABCB4 or ABCA1 or ATP8B1 or ATP8B2 or ATP10A.
- 1-Docosapentenoylglycerophosphocholine (Delta 7, 10, 13, 16, 19), Sn1-Lpc (22:5)-W3 [extracellular] => 1-Docosapentenoylglycerophosphocholine (Delta 7, 10, 13, 16, 19), Sn1-Lpc (22:5)-W3 [cytoplasm]. Transport of 1-Docosapentenoylglycerophosphocholine (Delta 7, 10, 13, 16, 19), Sn1-Lpc (22:5)-W3, Vescicular (EC 3.6.3.44, 3.6.3.1), no gene assigned. vescicular transport of phospholipids into the cell
- ATP [cytoplasm] + H2O [cytoplasm] + 1-Docosapentenoylglycerophosphocholine (Delta 4, 7, 10, 13, 16), Sn1-Lpc (22:5)-W6 [cytoplasm] => ADP [cytoplasm] + H+ [cytoplasm] + 1-Docosapentenoylglycerophosphocholine (Delta 4, 7, 10, 13, 16), Sn1-Lpc (22:5)-W6 [extracellular] + Orthophosphate [cytoplasm]. Transport of 1-Docosapentenoylglycerophosphocholine (Delta 4, 7, 10, 13, 16), Sn1-Lpc (22:5)-W6 (EC 3.6.3.44, 3.6.3.1), encoded by ABCB4 or ABCA1 or ATP8B1 or ATP8B2 or ATP10A.
- 1-Docosapentenoylglycerophosphocholine (Delta 4, 7, 10, 13, 16), Sn1-Lpc (22:5)-W6 [extracellular] => 1-Docosapentenoylglycerophosphocholine (Delta 4, 7, 10, 13, 16), Sn1-Lpc (22:5)-W6 [cytoplasm]. Transport of 1-Docosapentenoylglycerophosphocholine (Delta 4, 7, 10, 13, 16), Sn1-Lpc (22:5)-W6, Vescicular (EC 3.6.3.44, 3.6.3.1), no gene assigned. vescicular transport of phospholipids into the cell
- ATP [cytoplasm] + H2O [cytoplasm] + 1-Lignocericylglycerophosphocholine (24:0), Lysopc A C24 [cytoplasm] => ADP [cytoplasm] + H+ [cytoplasm] + 1-Lignocericylglycerophosphocholine (24:0), Lysopc A C24 [extracellular] + Orthophosphate [cytoplasm]. Transport of 1-Lignocericylglycerophosphocholine (24:0), Lysopc A C24 (EC 3.6.3.44, 3.6.3.1), encoded by ABCB4 or ABCA1 or ATP8B1 or ATP8B2 or ATP10A.
- 1-Lignocericylglycerophosphocholine (24:0), Lysopc A C24 [extracellular] => 1-Lignocericylglycerophosphocholine (24:0), Lysopc A C24 [cytoplasm]. Transport of 1-Lignocericylglycerophosphocholine (24:0), Lysopc A C24, Vescicular (EC 3.6.3.44, 3.6.3.1), no gene assigned. vescicular transport of phospholipids into the cell
- ATP [cytoplasm] + H2O [cytoplasm] + 1-Oleoylglycerophosphocholine (Delta 9) [cytoplasm] => ADP [cytoplasm] + H+ [cytoplasm] + 1-Oleoylglycerophosphocholine (Delta 9) [extracellular] + Orthophosphate [cytoplasm]. Transport of 1-Oleoylglycerophosphocholine (Delta 9) (EC 3.6.3.44, 3.6.3.1), encoded by ABCB4 or ABCA1 or ATP8B1 or ATP8B2 or ATP10A.
- 1-Oleoylglycerophosphocholine (Delta 9) [extracellular] => 1-Oleoylglycerophosphocholine (Delta 9) [cytoplasm]. Transport of 1-Oleoylglycerophosphocholine (Delta 9), Vescicular (EC 3.6.3.44, 3.6.3.1), no gene assigned. vescicular transport of phospholipids into the cell
- ATP [cytoplasm] + H2O [cytoplasm] + 1-Palmitoleoylglycerophosphocholine (Delta 9) [cytoplasm] => ADP [cytoplasm] + H+ [cytoplasm] + 1-Palmitoleoylglycerophosphocholine (Delta 9) [extracellular] + Orthophosphate [cytoplasm]. PCHOLPALME-HSABCt (EC 3.6.3.44, 3.6.3.1), encoded by ABCB4 or ABCA1 or ATP8B1 or ATP8B2 or ATP10A.
- 1-Palmitoleoylglycerophosphocholine (Delta 9) [extracellular] => 1-Palmitoleoylglycerophosphocholine (Delta 9) [cytoplasm]. PCHOLPALME-HSt1e (EC 3.6.3.44, 3.6.3.1), no gene assigned. vescicular transport of phospholipids into the cell
- ATP [cytoplasm] + H2O [cytoplasm] + 1-Stearoylglycerophosphocholine [cytoplasm] => ADP [cytoplasm] + H+ [cytoplasm] + 1-Stearoylglycerophosphocholine [extracellular] + Orthophosphate [cytoplasm]. Transport of 1-Stearoylglycerophosphocholine (EC 3.6.3.44, 3.6.3.1), encoded by ABCB4 or ABCA1 or ATP8B1 or ATP8B2 or ATP10A.
- 1-Stearoylglycerophosphocholine [extracellular] => 1-Stearoylglycerophosphocholine [cytoplasm]. Transport of 1-Stearoylglycerophosphocholine, Vescicular (EC 3.6.3.44, 3.6.3.1), no gene assigned. vescicular transport of phospholipids into the cell
- ATP [cytoplasm] + H2O [cytoplasm] + 1-Didecanoylglycerophosphoethanolamine (C12:0 Pe) [cytoplasm] => ADP [cytoplasm] + H+ [cytoplasm] + 1-Didecanoylglycerophosphoethanolamine (C12:0 Pe) [extracellular] + Orthophosphate [cytoplasm]. Transport of 1-Didecanoylglycerophosphoethanolamine (C12:0 Pe) (EC 3.6.3.1), encoded by ATP11A or ATP11C.
- 1-Didecanoylglycerophosphoethanolamine (C12:0 Pe) [extracellular] => 1-Didecanoylglycerophosphoethanolamine (C12:0 Pe) [cytoplasm]. Transport of 1-Didecanoylglycerophosphoethanolamine (C12:0 Pe), Vescicular (EC 3.6.3.44, 3.6.3.1), no gene assigned. vescicular transport of phospholipids into the cell
- ATP [cytoplasm] + H2O [cytoplasm] + 1-Tridecanoylglycerophosphoethanolamine (C13:0 Pe) [cytoplasm] => ADP [cytoplasm] + H+ [cytoplasm] + 1-Tridecanoylglycerophosphoethanolamine (C13:0 Pe) [extracellular] + Orthophosphate [cytoplasm]. Transport of 1-Tridecanoylglycerophosphoethanolamine (C13:0 Pe) (EC 3.6.3.1), encoded by ATP11A or ATP11C.
- 1-Tridecanoylglycerophosphoethanolamine (C13:0 Pe) [extracellular] => 1-Tridecanoylglycerophosphoethanolamine (C13:0 Pe) [cytoplasm]. Transport of 1-Tridecanoylglycerophosphoethanolamine (C13:0 Pe), Vescicular (EC 3.6.3.44, 3.6.3.1), no gene assigned. vescicular transport of phospholipids into the cell
- ATP [cytoplasm] + H2O [cytoplasm] + 1-Myristoylglycerophosphoethanolamine (C14:0 Pe) [cytoplasm] => ADP [cytoplasm] + H+ [cytoplasm] + 1-Myristoylglycerophosphoethanolamine (C14:0 Pe) [extracellular] + Orthophosphate [cytoplasm]. Transport of 1-Myristoylglycerophosphoethanolamine (C14:0 Pe) (EC 3.6.3.1), encoded by ATP11A or ATP11C.
- 1-Myristoylglycerophosphoethanolamine (C14:0 Pe) [extracellular] => 1-Myristoylglycerophosphoethanolamine (C14:0 Pe) [cytoplasm]. Transport of 1-Myristoylglycerophosphoethanolamine (C14:0 Pe), Vescicular (EC 3.6.3.44, 3.6.3.1), no gene assigned. vescicular transport of phospholipids into the cell
- ATP [cytoplasm] + H2O [cytoplasm] + 1-Pentadecanoylglycerophosphoethanolamine (C15:0 Pe) [cytoplasm] => ADP [cytoplasm] + H+ [cytoplasm] + 1-Pentadecanoylglycerophosphoethanolamine (C15:0 Pe) [extracellular] + Orthophosphate [cytoplasm]. Transport of 1-Pentadecanoylglycerophosphoethanolamine (C15:0 Pe) (EC 3.6.3.1), encoded by ATP11A or ATP11C.
- 1-Pentadecanoylglycerophosphoethanolamine (C15:0 Pe) [extracellular] => 1-Pentadecanoylglycerophosphoethanolamine (C15:0 Pe) [cytoplasm]. Transport of 1-Pentadecanoylglycerophosphoethanolamine (C15:0 Pe), Vescicular (EC 3.6.3.44, 3.6.3.1), no gene assigned. vescicular transport of phospholipids into the cell
- ATP [cytoplasm] + H2O [cytoplasm] + 1-Hexadecenoylglycerophosphoethanolamine (C16:1 Pe, Delta 9) [cytoplasm] => ADP [cytoplasm] + H+ [cytoplasm] + 1-Hexadecenoylglycerophosphoethanolamine (C16:1 Pe, Delta 9) [extracellular] + Orthophosphate [cytoplasm]. Transport of 1-Hexadecenoylglycerophosphoethanolamine (C16:1 Pe, Delta 9) (EC 3.6.3.1), encoded by ATP11A or ATP11C.
- 1-Hexadecenoylglycerophosphoethanolamine (C16:1 Pe, Delta 9) [extracellular] => 1-Hexadecenoylglycerophosphoethanolamine (C16:1 Pe, Delta 9) [cytoplasm]. Transport of 1-Hexadecenoylglycerophosphoethanolamine (C16:1 Pe, Delta 9), Vescicular (EC 3.6.3.44, 3.6.3.1), no gene assigned. vescicular transport of phospholipids into the cell
- ATP [cytoplasm] + H2O [cytoplasm] + 1-Heptadecanoylglycerophosphoethanolamine (C17:0 Pe) [cytoplasm] => ADP [cytoplasm] + H+ [cytoplasm] + 1-Heptadecanoylglycerophosphoethanolamine (C17:0 Pe) [extracellular] + Orthophosphate [cytoplasm]. Transport of 1-Heptadecanoylglycerophosphoethanolamine (C17:0 Pe) (EC 3.6.3.1), encoded by ATP11A or ATP11C.
- 1-Heptadecanoylglycerophosphoethanolamine (C17:0 Pe) [extracellular] => 1-Heptadecanoylglycerophosphoethanolamine (C17:0 Pe) [cytoplasm]. Transport of 1-Heptadecanoylglycerophosphoethanolamine (C17:0 Pe), Vescicular (EC 3.6.3.44, 3.6.3.1), no gene assigned. vescicular transport of phospholipids into the cell
- ATP [cytoplasm] + H2O [cytoplasm] + 1-Eicosatrienoylglycerophosphoethanolamine (Delta 11, 14, 17), Lpe (20:3) [cytoplasm] => ADP [cytoplasm] + H+ [cytoplasm] + 1-Eicosatrienoylglycerophosphoethanolamine (Delta 11, 14, 17), Lpe (20:3) [extracellular] + Orthophosphate [cytoplasm]. 1-Eicosatrienoylglycerophosphoethanolamine (Delta 11, 14, 17), Lpe (20:3) (EC 3.6.3.1), encoded by ATP11A or ATP11C.
- 1-Eicosatrienoylglycerophosphoethanolamine (Delta 11, 14, 17), Lpe (20:3) [extracellular] => 1-Eicosatrienoylglycerophosphoethanolamine (Delta 11, 14, 17), Lpe (20:3) [cytoplasm]. 1-Eicosatrienoylglycerophosphoethanolamine (Delta 11, 14, 17), Lpe (20:3), Vescicular (EC 3.6.3.44, 3.6.3.1), no gene assigned. vescicular transport of phospholipids into the cell
- ATP [cytoplasm] + H2O [cytoplasm] + 1-Docosahexenoylglyceroethanolamine (Delta 4, 7, 10, 13, 16, 19), Lpe (22:6) [cytoplasm] => ADP [cytoplasm] + H+ [cytoplasm] + 1-Docosahexenoylglyceroethanolamine (Delta 4, 7, 10, 13, 16, 19), Lpe (22:6) [extracellular] + Orthophosphate [cytoplasm]. Transport of 1-Docosahexenoylglyceroethanolamine (Delta 4, 7, 10, 13, 16, 19), Lpe (22:6) (EC 3.6.3.1), encoded by ATP11A or ATP11C.
- 1-Docosahexenoylglyceroethanolamine (Delta 4, 7, 10, 13, 16, 19), Lpe (22:6) [extracellular] => 1-Docosahexenoylglyceroethanolamine (Delta 4, 7, 10, 13, 16, 19), Lpe (22:6) [cytoplasm]. Transport of 1-Docosahexenoylglyceroethanolamine (Delta 4, 7, 10, 13, 16, 19), Lpe (22:6), Vescicular (EC 3.6.3.44, 3.6.3.1), no gene assigned. vescicular transport of phospholipids into the cell
- ATP [cytoplasm] + H2O [cytoplasm] + 2-Linoleoylglycerophosphoethanolamine [cytoplasm] => ADP [cytoplasm] + H+ [cytoplasm] + 2-Linoleoylglycerophosphoethanolamine [extracellular] + Orthophosphate [cytoplasm]. Transport of 2-Linoleoylglycerophosphoethanolamine (EC 3.6.3.1), encoded by ATP11A or ATP11C.
- 2-Linoleoylglycerophosphoethanolamine [extracellular] => 2-Linoleoylglycerophosphoethanolamine [cytoplasm]. Transport of 2-Linoleoylglycerophosphoethanolamine, Vescicular (EC 3.6.3.44, 3.6.3.1), no gene assigned. vescicular transport of phospholipids into the cell
- ATP [cytoplasm] + H2O [cytoplasm] + 1-Arachidonoyl-Sn-Glycero-3-Phosphoethanolamine [cytoplasm] => ADP [cytoplasm] + H+ [cytoplasm] + 1-Arachidonoyl-Sn-Glycero-3-Phosphoethanolamine [extracellular] + Orthophosphate [cytoplasm]. Transport of 1-Arachidonoyl-Sn-Glycero-3-Phosphoethanolamine (EC 3.6.3.1), encoded by ATP11A or ATP11C.
- 1-Arachidonoyl-Sn-Glycero-3-Phosphoethanolamine [extracellular] => 1-Arachidonoyl-Sn-Glycero-3-Phosphoethanolamine [cytoplasm]. Transport of 1-Arachidonoyl-Sn-Glycero-3-Phosphoethanolamine, Vescicular (EC 3.6.3.44, 3.6.3.1), no gene assigned. vescicular transport of phospholipids into the cell
- ATP [cytoplasm] + H2O [cytoplasm] + 1-Dihomo-Linolenoylglycerophosphoethanolamine (20:3, Delta 8, 11, 14) [cytoplasm] => ADP [cytoplasm] + H+ [cytoplasm] + 1-Dihomo-Linolenoylglycerophosphoethanolamine (20:3, Delta 8, 11, 14) [extracellular] + Orthophosphate [cytoplasm]. Transport of 1-Dihomo-Linolenoylglycerophosphoethanolamine (20:3, Delta 8, 11, 14) (EC 3.6.3.1), encoded by ATP11A or ATP11C.
- 1-Dihomo-Linolenoylglycerophosphoethanolamine (20:3, Delta 8, 11, 14) [extracellular] => 1-Dihomo-Linolenoylglycerophosphoethanolamine (20:3, Delta 8, 11, 14) [cytoplasm]. Transport of 1-Dihomo-Linolenoylglycerophosphoethanolamine (20:3, Delta 8, 11, 14), Vescicular (EC 3.6.3.44, 3.6.3.1), no gene assigned. vescicular transport of phospholipids into the cell
- ATP [cytoplasm] + H2O [cytoplasm] + 1-Linoleoylglycerophosphoethanolamine (Delta 9,12) [cytoplasm] => ADP [cytoplasm] + H+ [cytoplasm] + 1-Linoleoylglycerophosphoethanolamine (Delta 9,12) [extracellular] + Orthophosphate [cytoplasm]. Transport of 1-Linoleoylglycerophosphoethanolamine (Delta 9, 12) (EC 3.6.3.1), encoded by ATP11A or ATP11C.
- 1-Linoleoylglycerophosphoethanolamine (Delta 9,12) [extracellular] => 1-Linoleoylglycerophosphoethanolamine (Delta 9,12) [cytoplasm]. Transport of 1-Linoleoylglycerophosphoethanolamine (Delta 9, 12), Vescicular (EC 3.6.3.44, 3.6.3.1), no gene assigned. vescicular transport of phospholipids into the cell
- ATP [cytoplasm] + H2O [cytoplasm] + 1-Palmitoylglycerophosphoethanolamine [cytoplasm] => ADP [cytoplasm] + H+ [cytoplasm] + 1-Palmitoylglycerophosphoethanolamine [extracellular] + Orthophosphate [cytoplasm]. Transport of 1-Palmitoylglycerophosphoethanolamine (EC 3.6.3.1), encoded by ATP11A or ATP11C.
- 1-Palmitoylglycerophosphoethanolamine [extracellular] => 1-Palmitoylglycerophosphoethanolamine [cytoplasm]. Transport of 1-Palmitoylglycerophosphoethanolamine, Vescicular (EC 3.6.3.1), no gene assigned. vescicular transport of phospholipids into the cell
- ATP [cytoplasm] + H2O [cytoplasm] + 1-Oleoylglycerophosphoethanolamine (Delta 9) [cytoplasm] => ADP [cytoplasm] + H+ [cytoplasm] + 1-Oleoylglycerophosphoethanolamine (Delta 9) [extracellular] + Orthophosphate [cytoplasm]. Transport of 1-Oleoylglycerophosphoethanolamine (Delta 9) (EC 3.6.3.1), encoded by ATP11A or ATP11C.
- 1-Oleoylglycerophosphoethanolamine (Delta 9) [extracellular] => 1-Oleoylglycerophosphoethanolamine (Delta 9) [cytoplasm]. Transport of 1-Oleoylglycerophosphoethanolamine (Delta 9), Vescicular (EC 3.6.3.1), no gene assigned. vescicular transport of phospholipids into the cell
- ATP [cytoplasm] + H2O [cytoplasm] + 1-Palmitoylglycerophosphocholine [cytoplasm] => ADP [cytoplasm] + H+ [cytoplasm] + 1-Palmitoylglycerophosphocholine [extracellular] + Orthophosphate [cytoplasm]. Transport of 1-Palmitoylglycerophosphocholine (EC 3.6.3.44, 3.6.3.1), encoded by ABCB4 or ABCA1 or ATP8B1 or ATP8B2 or ATP10A.
- 1-Palmitoylglycerophosphocholine [extracellular] => 1-Palmitoylglycerophosphocholine [cytoplasm]. Transport of 1-Palmitoylglycerophosphocholine, Vescicular (EC 3.6.3.44, 3.6.3.1), no gene assigned. vescicular transport of phospholipids into the cell
- ATP [cytoplasm] + H2O [cytoplasm] + 1-Stearoylglycerophosphoethanolamine [cytoplasm] => ADP [cytoplasm] + H+ [cytoplasm] + 1-Stearoylglycerophosphoethanolamine [extracellular] + Orthophosphate [cytoplasm]. Transport of 1-Stearoylglycerophosphoethanolamine (EC 3.6.3.1), encoded by ATP11A or ATP11C.
- 1-Stearoylglycerophosphoethanolamine [extracellular] => 1-Stearoylglycerophosphoethanolamine [cytoplasm]. Transport of 1-Stearoylglycerophosphoethanolamine, Vescicular (EC 3.6.3.1), no gene assigned. vescicular transport of phospholipids into the cell
- ATP [cytoplasm] + H2O [cytoplasm] + Phylloquinone [extracellular] => ADP [cytoplasm] + H+ [cytoplasm] + Phylloquinone [cytoplasm] + Orthophosphate [cytoplasm]. Phylloquinone transport (EC 2.7.8.11), no gene assigned.
- Phylloquinone [cytoplasm] => Phylloquinone [extracellular]. Transport of vit K into lymph, no gene assigned. vit K release into lymph via chylomicrons
- Chloride [extracellular] + Sodium [extracellular] + Taurine [extracellular] => Chloride [cytoplasm] + Sodium [cytoplasm] + Taurine [cytoplasm]. Neurotransmitter:Sodium Symporter (Nss) Tcdb:2.A.22.3.3, encoded by SLC6A6.
- Taurine [cytoplasm] => Taurine [extracellular]. TAURCHAe, no gene assigned. taurine is an osmolyte that aids in osmoregulation. Reactive oxygen species (ROS) and eicosanoids activate tyrosine-kinase cascade, resulting in activation of volume sensitive taurine channel. Further ROS causes membrane permeabilization that results in taruine loss.
- Chloride [extracellular] + 2 Sodium [extracellular] + Taurine [extracellular] => Chloride [cytoplasm] + 2 Sodium [cytoplasm] + Taurine [cytoplasm]. Transport of taurine into the intestinal cells by beta transport system, encoded by SLC6A6. PMID 18195088. beta transporter system requires chloride ions for optimal uptake of amino acids into the cells. Expressed on both apical and basolateral membranes of renal cells. Transports taurine and beta alanine. (PMID: 18195088)
- 2 Sodium [extracellular] + Taurine [extracellular] <=> 2 Sodium [cytoplasm] + Taurine [cytoplasm]. TAURt4 LPAREN 2 RPAREN r, encoded by SLC6A6.
- ATP [cytoplasm] + H2O [cytoplasm] + Thiamin [cytoplasm] => ADP [cytoplasm] + H+ [cytoplasm] + Orthophosphate [cytoplasm] + Thiamin [extracellular]. Thiamine exit from the neterocytes, no gene assigned. PMID 12645798. thiamine exit from the enterocytes, depends on sodium and energy mediated by Na/K ATPase. Thiamine exit is directly coupled to ATP hydrolysis (PMID: 12645798).
- Thiamin [extracellular] <=> Thiamin [cytoplasm]. Thiamine transprot (passive - red blood cell), no gene assigned. taken from RBC model
- Timnodonic Acid C20:5, N-3 [extracellular] <=> Timnodonic Acid C20:5, N-3 [cytoplasm]. Fatty acid transport via diffusion, no gene assigned.
- ATP [cytoplasm] + CoA [cytoplasm] + Tetradecanoic Acid [extracellular] => AMP [cytoplasm] + Diphosphate [cytoplasm] + Myristoyl Coenzyme A [cytoplasm]. Uptake of uptake of Hexadecanoate by the enterocytes by the enterocytes, no gene assigned.
- Vaccenic Acid [extracellular] <=> Vaccenic Acid [cytoplasm]. Fatty acid transport via diffusion, no gene assigned.
Boundary reactions, extracellular, leaves the system: 5Alpha-Cholest-7-En-3Beta-Ol.